Genome-scale metabolic model for hepatocytes, iHepatocytes2322 (RyanYip-Kat/scCompass): Linoleate metabolism
Organism: an organism or community that the file does not name
34 reactions.

1. HMR_2437
   linoleate + O2 => 9(S)-HPODE  (cytosol)

2. HMR_2438, EC 1.14.99.1
   9(S)-HPODE + H+ + NADPH <=> 9-hydroxyoctadecadienoate + H2O + NADP+  (cytosol)

3. HMR_2439, EC 1.13.11.45
   linoleate + O2 => 11-HpODE  (cytosol)

4. Linoleate 13S-Lipoxygenase (HMR_2440), EC 1.13.11.12, 1.13.11.33
   linoleate + O2 => 13(S)-HPODE  (cytosol)

5. HMR_2441, EC 1.11.1.9
   13(S)-HPODE + H+ + NADPH => 13(S)-HODE + H2O + NADP+  (cytosol)

6. HMR_2442
   13(S)-HPODE + H2O <=> 4-hydroperoxy-2-nonenal + nonanoic acid  (cytosol)

7. HMR_2453
   4-hydroperoxy-2-nonenal <=> 4-oxo-2-nonenal + H2O  (cytosol)

8. HMR_2451
   1-hydroperoxy-8-carboxyoctyl-3,4-epoxynon-(2E)-enyl-ether <=> 4-oxo-2-nonenal + azelaic acid + 2 H+  (cytosol)

9. HMR_2452
   1-hydroperoxy-8-carboxyoctyl-3,4-epoxynon-(2E)-enyl-ether <=> 3,4-epoxynonanal + azelaic acid  (cytosol)

10. HMR_2454
   3,4-epoxynonanal <=> 4-hydroxy-2-nonenal  (cytosol)

11. HMR_2443
   13(S)-HPODE + ferricytochrome C <=> 13-oxy-radical-octadecadienoate + ferrocytochrome C + H+  (cytosol)

12. HMR_2444
   13-oxo-(9Z,11E)-tridecadienoate + pentyl radical <=> 13-oxy-radical-octadecadienoate  (cytosol)

13. HMR_2445
   12,13-epoxylinoleic acid-radical <=> 13-oxy-radical-octadecadienoate  (cytosol)

14. HMR_2447
   12,13-epoxy-9-alkoxy-(10E)-octadecenoate + ferricytochrome C + H+ <=> 12,13-epoxy-9-hydroperoxy-(10E)-octadecenoate + ferrocytochrome C  (cytosol)

15. HMR_2446
   12,13-epoxy-9-hydroperoxy-(10E)-octadecenoate + monodehydroascorbate <=> 12,13-epoxylinoleic acid-radical + ascorbate + O2  (cytosol)

16. HMR_2448
   12,13-epoxy-9-alkoxy-(10E)-octadecenoate <=> octanoate radical + trans-4,5-epoxy-(2E)-decenal  (cytosol)

17. HMR_2449
   12,13-epoxy-9-alkoxy-(10E)-octadecenoate + H2O => 9,10-12,13-diepoxy-octadecanoate + hydroxide  (cytosol)

18. HMR_2450
   9,10-12,13-diepoxy-octadecanoate + O2 => 1-hydroperoxy-8-carboxyoctyl-3,4-epoxynon-(2E)-enyl-ether  (cytosol)

19. HMR_2455, EC 1.14.14.1
   H+ + linoleate + NADPH + O2 => 9(10)-EpOME + H2O + NADP+  (cytosol)

20. HMR_2459, EC 3.3.2.9, 3.3.2.10
   9(10)-EpOME + H2O <=> 9,10-hydroxyoctadec-12(Z)-enoate  (cytosol)

21. HMR_2461, EC 2.4.1.17
   9,10-hydroxyoctadec-12(Z)-enoate + UDP-glucuronate <=> 9-hydroxy-10-O-D-glucuronoside-(12Z)-octadecenoate + UDP  (cytosol)

22. HMR_2463, EC 2.4.1.17
   10-hydroxy-octadec-(12Z)-enoate-9-beta-D-glucuronide + UDP <=> 9,10-hydroxyoctadec-12(Z)-enoate + UDP-glucuronate  (cytosol)

23. HMR_2467, EC 2.4.1.17
   12,13-hydroxyoctadec-9(z)-enoate + UDP-glucuronate <=> 12-hydroxy-13-O-D-glucuronoside-octadec-(9Z)-enoate + UDP  (cytosol)

24. HMR_2469, EC 2.4.1.17
   12,13-hydroxyoctadec-9(z)-enoate + UDP-glucuronate <=> 12-O-D-glucuronoside-13-hydroxyoctadec-(9Z)-enoate + UDP  (cytosol)

25. HMR_2456, EC 1.14.14.1
   H+ + linoleate + NADPH + O2 => 9(10)-EpOME + H2O + NADP+  (endoplasmic reticulum)

26. HMR_2460, EC 3.3.2.9, 3.3.2.10
   9(10)-EpOME + H2O <=> 9,10-hydroxyoctadec-12(Z)-enoate  (endoplasmic reticulum)

27. HMR_2462, EC 2.4.1.17
   9,10-hydroxyoctadec-12(Z)-enoate + UDP-glucuronate => 9-hydroxy-10-O-D-glucuronoside-(12Z)-octadecenoate + UDP  (endoplasmic reticulum)

28. HMR_2464, EC 2.4.1.17
   9,10-hydroxyoctadec-12(Z)-enoate + UDP-glucuronate => 10-hydroxy-octadec-(12Z)-enoate-9-beta-D-glucuronide + UDP  (endoplasmic reticulum)

29. Unspecific Monooxygenase (HMR_2457), EC 1.14.14.1
   H+ + linoleate + NADPH + O2 => 12(13)-EpOME + H2O + NADP+  (cytosol)

30. HMR_2465, EC 3.3.2.9, 3.3.2.10
   12(13)-EpOME + H2O <=> 12,13-hydroxyoctadec-9(z)-enoate  (cytosol)

31. HMR_2458, EC 1.14.14.1
   H+ + linoleate + NADPH + O2 => 12(13)-EpOME + H2O + NADP+  (endoplasmic reticulum)

32. HMR_2466, EC 3.3.2.9, 3.3.2.10
   12(13)-EpOME + H2O <=> 12,13-hydroxyoctadec-9(z)-enoate  (endoplasmic reticulum)

33. HMR_2468, EC 2.4.1.17
   12,13-hydroxyoctadec-9(z)-enoate + UDP-glucuronate => 12-hydroxy-13-O-D-glucuronoside-octadec-(9Z)-enoate + UDP  (endoplasmic reticulum)

34. HMR_2470, EC 2.4.1.17
   12,13-hydroxyoctadec-9(z)-enoate + UDP-glucuronate => 12-O-D-glucuronoside-13-hydroxyoctadec-(9Z)-enoate + UDP  (endoplasmic reticulum)